One subsystem of AGORA2 Escherichia coli KTE155, a genome-scale metabolic model of Escherichia coli KTE155, version 2.01: 21 reactions and 43 genes.

- 2-Hydroxy-3-oxoadipate + CO2 ⇌ 2-Oxoglutarate + glyoxylate + H+ in the cytosol. 2-Hydroxy-3-oxoadipate glyoxylate-lyase (carboxylating), encoded by A319_RS08570 or WP_001572892.1.
- 2 glyoxylate + H+ → 2-Hydroxy-3-oxopropanoate + CO2 in the cytosol. glyoxalate carboligase (EC 4.1.1.47), encoded by A319_RS14540 or WP_001096881.1.
- 3-hydroxypyruvate ⇌ 2-Hydroxy-3-oxopropanoate in the cytosol. hydroxypyruvate isomerase (EC 5.3.1.22), encoded by A319_RS06355 or A319_RS14535 or WP_000943544.1.
- 2-Hydroxy-3-oxopropanoate + H+ + NADH → D-glycerate + NAD+ in the cytosol. tartronate semialdehyde reductase irreversible, encoded by (WP_001573031.1 or A319_RS04400 or WP_000765839.1 or A319_RS14530) or (A319_RS04400 or WP_000765839.1 or A319_RS14530 or WP_001573031.1).
- ATP + D-glycerate → D-Glycerate 2-phosphate + ADP + H+ in the cytosol. Glycerate Kinase (EC 2.7.1.165, 2.7.1.31), encoded by A319_RS07825 or WP_000789751.1 or A319_RS11860.
- 2-Hydroxy-3-oxopropanoate + H+ + NADPH ⇌ D-glycerate + NADP+ in the cytosol. tartronate semialdehyde reductase, NADP (EC 1.1.1.60), encoded by (WP_000765839.1 or A319_RS14530 or A319_RS04400 or WP_001573031.1) or (A319_RS14530 or WP_000765839.1 or A319_RS04400 or WP_001573031.1).
- glyoxylate + H2O + NAD+ → 2 H+ + NADH + oxalate(2-) in the cytosol. Glyoxylate Oxidase, encoded by WP_000153502.1 or WP_000183980.1.
- CoA + H+ + L-malate ⇌ Acetyl-CoA + glyoxylate + H2O in the cytosol. Glyoxylate synthase, reversible (EC 2.3.3.9), encoded by 1182729.3.3413_45.peg or 1182729.3.5_44.peg.
- Formate + NAD+ → CO2 + NADH in the cytosol. Formate Dehydrogenase (EC 1.2.1.2), encoded by A319_RS12645 or (A319_RS12655 or A319_RS12660) or A319_RS12650 or A319_RS12520 or (A319_RS00570 or A319_RS00565) or A319_RS00580 or A319_RS00575 or A319_RS00560 or WP_000115943.1.
- Formamide ⇌ hydrogen cyanide + H2O in the cytosol. Formamide hydro-lyase, encoded by WP_001199390.1.
- glycolaldehyde + H2O + NAD+ ⇌ glycolate + 2 H+ + NADH in the cytosol. Glycolaldehyde dehydrogenase (EC 1.2.1.21), encoded by A319_RS14790.
- glycolate + O2 → glyoxylate + Hydrogen peroxide in the cytosol. Glycolate oxidase (EC 1.1.3.15), encoded by (WP_000026117.1 or WP_000943100.1) or (A319_RS05100 and unknown gene).
- glycolate + Ubiquinone-8 → glyoxylate + Ubiquinol-8 in the cytosol. Glycolate oxidase (EC 1.1.3.15), encoded by A319_RS05105 and A319_RS05110 and A319_RS05100.
- glycolate + Menaquinone 8 → glyoxylate + Menaquinol 8 in the cytosol. Glycolate oxidase (EC 1.1.3.15), encoded by A319_RS05105 and A319_RS05100 and A319_RS05110.
- 2-Demethylmenaquinone 8 + glycolate → 2-Demethylmenaquinol 8 + glyoxylate in the cytosol. Glycolate oxidase (EC 1.1.3.15), encoded by A319_RS05100 and A319_RS05110 and A319_RS05105.
- H+ + (S)-lactaldehyde + NADH ⇌ (S)-propane-1,2-diol + NAD+ in the cytosol. lacaldehyde reductase (S-propane-1,2-diol forming) (EC 1.1.1.77), encoded by (WP_000013588.1 or A319_RS06045) or (A319_RS06045 or WP_000013588.1).
- 2-phosphonatoglycolate(3-) + H2O → glycolate + phosphate in the cytosol. Phosphoglycolate Phosphatase (EC 3.1.3.18), encoded by WP_001573067.1 or A319_RS03115.
- H+ + L-tartrate → CO2 + D-glycerate in the cytosol. (R,R)-tartrate carboxy-lyase (D-glycerate-forming), irreversible, encoded by A319_RS11055 and A319_RS11055.
- L-tartrate → H2O + Oxaloacetate in the cytosol. L(+)-tartrate dehydratase (EC 4.2.1.32), encoded by A319_RS04690 or A319_RS04695.
- NAD+ + L-tartrate ⇌ H+ + NADH + Oxaloglycolate in the cytosol. tartrate dehydrogenase (EC 1.1.1.93), encoded by (A319_RS11055 and A319_RS11055) or A319_RS11055.
- NAD+ + meso-Tartrate ⇌ H+ + NADH + Oxaloglycolate in the cytosol. meso-Tartaric acid:NAD+ oxidoreductase (EC 1.1.1.93), encoded by (A319_RS11055 and A319_RS11055) or A319_RS11055.

Genes: A319_RS08570, WP_001572892.1, A319_RS12645, A319_RS12655, A319_RS12660, A319_RS12650, A319_RS12520, A319_RS00570, A319_RS00565, A319_RS00580, A319_RS00575, A319_RS00560, WP_000115943.1, WP_001199390.1, A319_RS14790, A319_RS14540, WP_001096881.1, WP_000153502.1, WP_000183980.1, 1182729.3.3413_45.peg, 1182729.3.5_44.peg, A319_RS07825, WP_000789751.1, A319_RS11860, WP_000026117.1, WP_000943100.1, A319_RS05100, A319_RS05105, A319_RS05110, A319_RS06355, A319_RS14535, WP_000943544.1, WP_000013588.1, A319_RS06045, WP_001573067.1, A319_RS03115, A319_RS11055, A319_RS04690, A319_RS04695, WP_001573031.1, A319_RS04400, WP_000765839.1, A319_RS14530

Subsystem: Glyoxylate and dicarboxylate metabolism